One subsystem of ArabidopsisCoreModel (pwendering/ArabidopsisCoreModel), a genome-scale metabolic model of Arabidopsis thaliana: 4 reactions and 7 genes.

reaction | equation | compartment | EC | gene rule | PMID
Mal dehydrogenase | NAD+ + Malate <=> H+ + NADH + Oxaloacetate | mitochondrion | 1.1.1.37 | mMDH1 or mMDH2 | -
Cit synthase | Acetyl-Coenzyme A + Oxaloacetate + H2O => H+ + CoA + Citrate | mitochondrion | 2.3.3.1 | ATCS or CSY5 | -
Aconitase dehydration | Citrate <=> H2O + cis-Aconitate | mitochondrion | 4.2.1.3 | ACO1 or ACO3 or ACO2 | -
Aconitase hydration | H2O + cis-Aconitate <=> Isocitrate | mitochondrion | 4.2.1.3 | ACO1 or ACO3 or ACO2 | -

Subsystem: tricarboxylic acid cycle, glyoxylate cycle